One subsystem of blankName (SysBioChalmers/Yarrowia_Multifactor), a genome-scale metabolic model of Yarrowia lipolytica CLIB122: 108 reactions.

1. H2O transport, cytoplasm-ER membrane
   H2O [cytoplasm] => H2O [endoplasmic reticulum membrane]

2. H2O transport, cytoplasm-ER membrane (reversible)
   H2O [endoplasmic reticulum membrane] => H2O [cytoplasm]

3. CO2 transport, cytoplasm-ER membrane
   CO2 [cytoplasm] => CO2 [endoplasmic reticulum membrane]

4. CO2 transport, cytoplasm-ER membrane (reversible)
   CO2 [endoplasmic reticulum membrane] => CO2 [cytoplasm]

5. coenzyme A transport, cytoplasm-ER membrane
   CoA [cytoplasm] => CoA [endoplasmic reticulum membrane]

6. coenzyme A transport, cytoplasm-ER membrane (reversible)
   CoA [endoplasmic reticulum membrane] => CoA [cytoplasm]

7. NADPH transport, cytoplasm-ER membrane
   NADPH [cytoplasm] => NADPH [endoplasmic reticulum membrane]

8. NADPH transport, cytoplasm-ER membrane (reversible)
   NADPH [endoplasmic reticulum membrane] => NADPH [cytoplasm]

9. O2 transport, cytoplasm-ER membrane
   oxygen [cytoplasm] => oxygen [endoplasmic reticulum membrane]

10. O2 transport, cytoplasm-ER membrane (reversible)
   oxygen [endoplasmic reticulum membrane] => oxygen [cytoplasm]

11. NADH transport, cytoplasm-ER membrane
   NADH [cytoplasm] => NADH [endoplasmic reticulum membrane]

12. NADH transport, cytoplasm-ER membrane (reversible)
   NADH [endoplasmic reticulum membrane] => NADH [cytoplasm]

13. NAD transport, cytoplasm-ER membrane
   NAD [cytoplasm] => NAD [endoplasmic reticulum membrane]

14. NAD transport, cytoplasm-ER membrane (reversible)
   NAD [endoplasmic reticulum membrane] => NAD [cytoplasm]

15. diphosphate transport, cytoplasm-ER membrane
   diphosphate [cytoplasm] => diphosphate [endoplasmic reticulum membrane]

16. diphosphate transport, cytoplasm-ER membrane (reversible)
   diphosphate [endoplasmic reticulum membrane] => diphosphate [cytoplasm]

17. phosphate transport, cytoplasm-ER membrane
   phosphate [cytoplasm] => phosphate [endoplasmic reticulum membrane]

18. phosphate transport, cytoplasm-ER membrane (reversible)
   phosphate [endoplasmic reticulum membrane] => phosphate [cytoplasm]

19. CMP transport, cytoplasm-ER membrane
   CMP [cytoplasm] => CMP [endoplasmic reticulum membrane]

20. CMP transport, cytoplasm-ER membrane (reversible)
   CMP [endoplasmic reticulum membrane] => CMP [cytoplasm]

21. ATP transport, cytoplasm-ER membrane
   ATP [cytoplasm] => ATP [endoplasmic reticulum membrane]

22. ATP transport, cytoplasm-ER membrane (reversible)
   ATP [endoplasmic reticulum membrane] => ATP [cytoplasm]

23. AMP transport, cytoplasm-ER membrane
   AMP [cytoplasm] => AMP [endoplasmic reticulum membrane]

24. AMP transport, cytoplasm-ER membrane (reversible)
   AMP [endoplasmic reticulum membrane] => AMP [cytoplasm]

25. laurate transport, cytoplasm-ER membrane
   laurate [cytoplasm] => laurate [endoplasmic reticulum membrane]

26. laurate transport, cytoplasm-ER membrane (reversible)
   laurate [endoplasmic reticulum membrane] => laurate [cytoplasm]

27. myristate transport, cytoplasm-ER membrane
   myristate [cytoplasm] => myristate [endoplasmic reticulum membrane]

28. myristate transport, cytoplasm-ER membrane (reversible)
   myristate [endoplasmic reticulum membrane] => myristate [cytoplasm]

29. palmitate transport, cytoplasm-ER membrane
   palmitate [cytoplasm] => palmitate [endoplasmic reticulum membrane]

30. palmitate transport, cytoplasm-ER membrane (reversible)
   palmitate [endoplasmic reticulum membrane] => palmitate [cytoplasm]

31. palmitoleate transport, cytoplasm-ER membrane
   palmitoleate [cytoplasm] => palmitoleate [endoplasmic reticulum membrane]

32. palmitoleate transport, cytoplasm-ER membrane (reversible)
   palmitoleate [endoplasmic reticulum membrane] => palmitoleate [cytoplasm]

33. stearate transport, cytoplasm-ER membrane
   stearate [cytoplasm] => stearate [endoplasmic reticulum membrane]

34. stearate transport, cytoplasm-ER membrane (reversible)
   stearate [endoplasmic reticulum membrane] => stearate [cytoplasm]

35. oleate transport, cytoplasm-ER membrane
   oleate [cytoplasm] => oleate [endoplasmic reticulum membrane]

36. oleate transport, cytoplasm-ER membrane (reversible)
   oleate [endoplasmic reticulum membrane] => oleate [cytoplasm]

37. malonyl-CoA transport, cytoplasm-ER membrane
   malonyl-CoA [cytoplasm] => malonyl-CoA [endoplasmic reticulum membrane]

38. malonyl-CoA transport, cytoplasm-ER membrane (reversible)
   malonyl-CoA [endoplasmic reticulum membrane] => malonyl-CoA [cytoplasm]

39. lauroyl-CoA transport, cytoplasm-ER membrane
   lauroyl-CoA [cytoplasm] => lauroyl-CoA [endoplasmic reticulum membrane]

40. lauroyl-CoA transport, cytoplasm-ER membrane (reversible)
   lauroyl-CoA [endoplasmic reticulum membrane] => lauroyl-CoA [cytoplasm]

41. myristoyl-CoA transport, cytoplasm-ER membrane
   myristoyl-CoA [cytoplasm] => myristoyl-CoA [endoplasmic reticulum membrane]

42. myristoyl-CoA transport, cytoplasm-ER membrane (reversible)
   myristoyl-CoA [endoplasmic reticulum membrane] => myristoyl-CoA [cytoplasm]

43. palmitoyl-CoA transport, cytoplasm-ER membrane
   palmitoyl-CoA [cytoplasm] => palmitoyl-CoA [endoplasmic reticulum membrane]

44. palmitoyl-CoA transport, cytoplasm-ER membrane (reversible)
   palmitoyl-CoA [endoplasmic reticulum membrane] => palmitoyl-CoA [cytoplasm]

45. palmitoleoyl-CoA transport, cytoplasm-ER membrane
   palmitoleoyl-CoA [cytoplasm] => palmitoleoyl-CoA [endoplasmic reticulum membrane]

46. palmitoleoyl-CoA transport, cytoplasm-ER membrane (reversible)
   palmitoleoyl-CoA [endoplasmic reticulum membrane] => palmitoleoyl-CoA [cytoplasm]

47. stearoyl-CoA transport, cytoplasm-ER membrane
   stearoyl-CoA [cytoplasm] => stearoyl-CoA [endoplasmic reticulum membrane]

48. stearoyl-CoA transport, cytoplasm-ER membrane (reversible)
   stearoyl-CoA [endoplasmic reticulum membrane] => stearoyl-CoA [cytoplasm]

49. oleoyl-CoA transport, cytoplasm-ER membrane
   oleoyl-CoA [cytoplasm] => oleoyl-CoA [endoplasmic reticulum membrane]

50. oleoyl-CoA transport, cytoplasm-ER membrane (reversible)
   oleoyl-CoA [endoplasmic reticulum membrane] => oleoyl-CoA [cytoplasm]

51. icosanoyl-CoA transport, cytoplasm-ER membrane
   icosanoyl-CoA [cytoplasm] => icosanoyl-CoA [endoplasmic reticulum membrane]

52. icosanoyl-CoA transport, cytoplasm-ER membrane (reversible)
   icosanoyl-CoA [endoplasmic reticulum membrane] => icosanoyl-CoA [cytoplasm]

53. docosanoyl-CoA transport, cytoplasm-ER membrane
   docosanoyl-CoA [cytoplasm] => docosanoyl-CoA [endoplasmic reticulum membrane]

54. docosanoyl-CoA transport, cytoplasm-ER membrane (reversible)
   docosanoyl-CoA [endoplasmic reticulum membrane] => docosanoyl-CoA [cytoplasm]

55. tetracosanoyl-CoA transport, cytoplasm-ER membrane
   tetracosanoyl-CoA [cytoplasm] => tetracosanoyl-CoA [endoplasmic reticulum membrane]

56. tetracosanoyl-CoA transport, cytoplasm-ER membrane (reversible)
   tetracosanoyl-CoA [endoplasmic reticulum membrane] => tetracosanoyl-CoA [cytoplasm]

57. hexacosanoyl-CoA transport, cytoplasm-ER membrane
   hexacosanoyl-CoA [cytoplasm] => hexacosanoyl-CoA [endoplasmic reticulum membrane]

58. hexacosanoyl-CoA transport, cytoplasm-ER membrane (reversible)
   hexacosanoyl-CoA [endoplasmic reticulum membrane] => hexacosanoyl-CoA [cytoplasm]

59. H+ transport, cytoplasm-ER membrane
   H+_p+1 [cytoplasm] => H+_p+1 [endoplasmic reticulum membrane]

60. H+ transport, cytoplasm-ER membrane (reversible)
   H+_p+1 [endoplasmic reticulum membrane] => H+_p+1 [cytoplasm]

61. NADP(+) transport, cytoplasm-ER membrane
   NADP(+) [cytoplasm] => NADP(+) [endoplasmic reticulum membrane]

62. NADP(+) transport, cytoplasm-ER membrane (reversible)
   NADP(+) [endoplasmic reticulum membrane] => NADP(+) [cytoplasm]

63. glycerol 3-phosphate transport, cytoplasm-ER membrane
   glycerol 3-phosphate [cytoplasm] => glycerol 3-phosphate [endoplasmic reticulum membrane]

64. glycerol 3-phosphate transport, cytoplasm-ER membrane (reversible)
   glycerol 3-phosphate [endoplasmic reticulum membrane] => glycerol 3-phosphate [cytoplasm]

65. dihydroxyacetone phosphate transport, cytoplasm-ER membrane
   dihydroxyacetone phosphate [cytoplasm] => dihydroxyacetone phosphate [endoplasmic reticulum membrane]

66. dihydroxyacetone phosphate transport, cytoplasm-ER membrane (reversible)
   dihydroxyacetone phosphate [endoplasmic reticulum membrane] => dihydroxyacetone phosphate [cytoplasm]

67. CTP transport, cytoplasm-ER membrane
   CTP [cytoplasm] => CTP [endoplasmic reticulum membrane]

68. CTP transport, cytoplasm-ER membrane (reversible)
   CTP [endoplasmic reticulum membrane] => CTP [cytoplasm]

69. CDP transport, cytoplasm-ER membrane
   CDP [cytoplasm] => CDP [endoplasmic reticulum membrane]

70. CDP transport, cytoplasm-ER membrane (reversible)
   CDP [endoplasmic reticulum membrane] => CDP [cytoplasm]

71. CDP-ethanolamine transport, cytoplasm-ER membrane
   CDP-ethanolamine [cytoplasm] => CDP-ethanolamine [endoplasmic reticulum membrane]

72. CDP-ethanolamine transport, cytoplasm-ER membrane (reversible)
   CDP-ethanolamine [endoplasmic reticulum membrane] => CDP-ethanolamine [cytoplasm]

73. CDP-choline transport, cytoplasm-ER membrane
   CDP-choline [cytoplasm] => CDP-choline [endoplasmic reticulum membrane]

74. CDP-choline transport, cytoplasm-ER membrane (reversible)
   CDP-choline [endoplasmic reticulum membrane] => CDP-choline [cytoplasm]

75. L-serine transport, cytoplasm-ER membrane
   L-serine [cytoplasm] => L-serine [endoplasmic reticulum membrane]

76. L-serine transport, cytoplasm-ER membrane (reversible)
   L-serine [endoplasmic reticulum membrane] => L-serine [cytoplasm]

77. myo-inositol transport, cytoplasm-ER membrane
   myo-inositol [cytoplasm] => myo-inositol [endoplasmic reticulum membrane]

78. myo-inositol transport, cytoplasm-ER membrane (reversible)
   myo-inositol [endoplasmic reticulum membrane] => myo-inositol [cytoplasm]

79. S-adenosyl-L-methionine transport, cytoplasm-ER membrane
   S-adenosyl-L-methionine [cytoplasm] => S-adenosyl-L-methionine [endoplasmic reticulum membrane]

80. S-adenosyl-L-methionine transport, cytoplasm-ER membrane (reversible)
   S-adenosyl-L-methionine [endoplasmic reticulum membrane] => S-adenosyl-L-methionine [cytoplasm]

81. S-adenosyl-L-homocysteine transport, cytoplasm-ER membrane
   S-adenosyl-L-homocysteine [cytoplasm] => S-adenosyl-L-homocysteine [endoplasmic reticulum membrane]

82. S-adenosyl-L-homocysteine transport, cytoplasm-ER membrane (reversible)
   S-adenosyl-L-homocysteine [endoplasmic reticulum membrane] => S-adenosyl-L-homocysteine [cytoplasm]

83. episterol transport, cytoplasm-ER membrane
   episterol [cytoplasm] => episterol [endoplasmic reticulum membrane]

84. episterol transport, cytoplasm-ER membrane (reversible)
   episterol [endoplasmic reticulum membrane] => episterol [cytoplasm]

85. fecosterol transport, cytoplasm-ER membrane
   fecosterol [cytoplasm] => fecosterol [endoplasmic reticulum membrane]

86. fecosterol transport, cytoplasm-ER membrane (reversible)
   fecosterol [endoplasmic reticulum membrane] => fecosterol [cytoplasm]

87. lanosterol transport, cytoplasm-ER membrane
   lanosterol [cytoplasm] => lanosterol [endoplasmic reticulum membrane]

88. lanosterol transport, cytoplasm-ER membrane (reversible)
   lanosterol [endoplasmic reticulum membrane] => lanosterol [cytoplasm]

89. ergosterol transport, cytoplasm-ER membrane
   ergosterol [cytoplasm] => ergosterol [endoplasmic reticulum membrane]

90. ergosterol transport, cytoplasm-ER membrane (reversible)
   ergosterol [endoplasmic reticulum membrane] => ergosterol [cytoplasm]

91. zymosterol transport, cytoplasm-ER membrane
   zymosterol [cytoplasm] => zymosterol [endoplasmic reticulum membrane]

92. zymosterol transport, cytoplasm-ER membrane (reversible)
   zymosterol [endoplasmic reticulum membrane] => zymosterol [cytoplasm]

93. diglyceride transport, cytoplasm-ER membrane
   diglyceride [cytoplasm] => diglyceride [endoplasmic reticulum membrane]

94. diglyceride transport, cytoplasm-ER membrane (reversible)
   diglyceride [endoplasmic reticulum membrane] => diglyceride [cytoplasm]

95. 1-phosphatidyl-1D-myo-inositol transport, cytoplasm-ER membrane
   1-phosphatidyl-1D-myo-inositol [cytoplasm] => 1-phosphatidyl-1D-myo-inositol [endoplasmic reticulum membrane]

96. 1-phosphatidyl-1D-myo-inositol transport, cytoplasm-ER membrane (reversible)
   1-phosphatidyl-1D-myo-inositol [endoplasmic reticulum membrane] => 1-phosphatidyl-1D-myo-inositol [cytoplasm]

97. sn-glycero-3-phosphocholine transport, ER membrane-cytoplasm
   sn-glycero-3-phosphocholine [endoplasmic reticulum membrane] => sn-glycero-3-phosphocholine [cytoplasm]

98. sn-glycero-3-phosphocholine transport, ER membrane-cytoplasm (reversible)
   sn-glycero-3-phosphocholine [cytoplasm] => sn-glycero-3-phosphocholine [endoplasmic reticulum membrane]

99. phosphatidyl-L-serine transport, ER membrane-cytoplasm
   phosphatidyl-L-serine [endoplasmic reticulum membrane] => phosphatidyl-L-serine [cytoplasm]

100. phosphatidyl-L-serine transport, ER membrane-cytoplasm (reversible)
   phosphatidyl-L-serine [cytoplasm] => phosphatidyl-L-serine [endoplasmic reticulum membrane]

101. phosphatidylcholine transport, ER membrane-cytoplasm
   phosphatidylcholine [endoplasmic reticulum membrane] => phosphatidylcholine [cytoplasm]

102. phosphatidylcholine transport, ER membrane-cytoplasm (reversible)
   phosphatidylcholine [cytoplasm] => phosphatidylcholine [endoplasmic reticulum membrane]

103. phosphatidylethanolamine transport, ER membrane-cytoplasm
   phosphatidylethanolamine [endoplasmic reticulum membrane] => phosphatidylethanolamine [cytoplasm]

104. phosphatidylethanolamine transport, ER membrane-cytoplasm (reversible)
   phosphatidylethanolamine [cytoplasm] => phosphatidylethanolamine [endoplasmic reticulum membrane]

105. triglyceride transport, ER membrane-cytoplasm
   triglyceride [endoplasmic reticulum membrane] => triglyceride [cytoplasm]

106. triglyceride transport, ER membrane-cytoplasm (reversible)
   triglyceride [cytoplasm] => triglyceride [endoplasmic reticulum membrane]

107. linoleoyl-CoA transport, cytoplasm-ER membrane
   linoleoyl-CoA [cytoplasm] => linoleoyl-CoA [endoplasmic reticulum membrane]

108. linoleoyl-CoA transport, cytoplasm-ER membrane (reversible)
   linoleoyl-CoA [endoplasmic reticulum membrane] => linoleoyl-CoA [cytoplasm]

Subsystem: Transport, ER membrane